Model Exported from COBRA Toolbox (hongzhonglu/yeast_GEM_multi_omics_analysis): Transport [c, m]
Organism: Saccharomyces cerevisiae S288C
108 reactions and 24 genes.

1. 2-oxoadipate and 2-oxoglutarate transport (r_1099)
   2-oxoadipic acid (s_0177) + 2-oxoglutarate (s_0180) ⇌ 2-oxoadipic acid (s_0176) + 2-oxoglutarate (s_0182)  (cytoplasm)
   Genes: ODC2 or ODC1

2. AKG transporter, mitochonrial (r_1112)
   2-oxoglutarate (s_0180) + citrate (s_0524) ⇌ 2-oxoglutarate (s_0182) + citrate (s_0522)  (cytoplasm)
   Genes: YHM2

3. citrate transport (r_1126)
   (S)-malate (s_0068) + citrate (s_0522) ⇌ (S)-malate (s_0066) + citrate (s_0524)  (cytoplasm)
   Genes: CTP1

4. malate transport (r_1226)
   (S)-malate (s_0066) + phosphate (s_1326) → (S)-malate (s_0068) + phosphate (s_1322)  (cytoplasm)
   Genes: DIC1

5. citrate transport (r_1127)
   citrate (s_0522) + phosphoenolpyruvate (s_1361) ⇌ citrate (s_0524) + phosphoenolpyruvate (s_1360)  (cytoplasm)
   Genes: CTP1

6. 3-hexaprenyl-4,5-dihydroxybenzoate transport (r_1100)
   3-hexaprenyl-4,5-dihydroxybenzoic acid (s_0212) ⇌ 3-hexaprenyl-4,5-dihydroxybenzoic acid (s_0213)  (cytoplasm)

7. ADP/ATP transporter (r_1110)
   ADP (s_0394) + ATP (s_0437) ⇌ ADP (s_0397) + ATP (s_0434)  (cytoplasm)
   Genes: PET9 or AAC3 or AAC1

8. aspartate-glutamate transporter (r_1118)
   L-aspartate (s_0975) + L-glutamate (s_0991) → L-aspartate (s_0973) + L-glutamate (s_0993)  (cytoplasm)
   Genes: AGC1

9. coenzyme A transport (r_1129)
   CoA (s_0529) → CoA (s_0532)  (cytoplasm)
   Genes: LEU5

10. D-lactate transport (r_1137)
   (R)-lactate (s_0025) + H+ (s_0794) → (R)-lactate (s_0027) + H+ (s_0799)  (cytoplasm)

11. D-lactate/pyruvate antiport (r_1138)
   (R)-lactate (s_0025) + pyruvate (s_1401) ⇌ (R)-lactate (s_0027) + pyruvate (s_1399)  (cytoplasm)

12. iron (II) transport (r_1179)
   iron(2+) (s_0924) → iron(2+) (s_0926)  (cytoplasm)
   Genes: MRS3 or MRS4

13. isopentenyl diphosphate transport (r_1182)
   isopentenyl diphosphate (s_0943) ⇌ isopentenyl diphosphate (s_0945)  (cytoplasm)

14. L-glutamate transport (r_1194)
   L-glutamate (s_0991) → L-glutamate (s_0993)  (cytoplasm)
   Genes: AGC1

15. NAD transport (r_1229)
   NAD (s_1198) → NAD (s_1200)  (cytoplasm)
   Genes: YEA6 or YIA6

16. ornithine transport (r_1237)
   H+ (s_0794) + ornithine (s_1268) → H+ (s_0799) + ornithine (s_1266)  (cytoplasm)
   Genes: ORT1

17. oxaloacetate transport (r_1239)
   H+ (s_0794) + oxaloacetate (s_1271) → H+ (s_0799) + oxaloacetate (s_1273)  (cytoplasm)
   Genes: OAC1

18. pentaprenyl diphosphate transport (r_1242)
   pentaprenyl diphosphate (s_1311) ⇌ pentaprenyl diphosphate (s_1313)  (cytoplasm)

19. phosphate transport (r_1245)
   H+ (s_0794) + phosphate (s_1322) → H+ (s_0799) + phosphate (s_1326)  (cytoplasm)
   Genes: PIC2 or MIR1

20. S-adenosyl-L-methionine transport (r_1256)
   S-adenosyl-L-methionine (s_1416) ⇌ S-adenosyl-L-methionine (s_1419)  (cytoplasm)
   Genes: PET8

21. succinate transport (r_1264)
   phosphate (s_1326) + succinate (s_1458) → phosphate (s_1322) + succinate (s_1460)  (cytoplasm)
   Genes: DIC1

22. succinate-fumarate transport (r_1265)
   fumarate (s_0727) + succinate (s_1458) → fumarate (s_0725) + succinate (s_1460)  (cytoplasm)
   Genes: SFC1

23. 2-dehydro-3-deoxy-D-arabino-heptonate7-phohsphate transport (r_1567)
   7-phospho-2-dehydro-3-deoxy-D-arabino-heptonic acid (s_0349) ⇌ 7-phospho-2-dehydro-3-deoxy-D-arabino-heptonic acid (s_0350)  (cytoplasm)

24. 2-dehydropantoate transport (r_1568)
   2-dehydropantoate (s_0149) ⇌ 2-dehydropantoate (s_0150)  (cytoplasm)

25. 2-isopropylmalate transport (r_1574)
   2-isopropylmalate (s_0162) ⇌ 2-isopropylmalate (s_0164)  (cytoplasm)
   Genes: OAC1

26. 2-methyl-1-butanol transport (r_1576)
   2-methylbutanol (s_0169) ⇌ 2-methylbutanol (s_0171)  (cytoplasm)

27. 2-methylbutanal transport (r_1579)
   2-methylbutanal (s_0166) ⇌ 2-methylbutanal (s_0168)  (cytoplasm)

28. 2-methylpropanal transport (r_1583)
   isobutyraldehyde (s_0937) ⇌ isobutyraldehyde (s_0939)  (cytoplasm)

29. 2-oxobutanoate transporter (r_1585)
   2-oxobutanoate (s_0178) ⇌ 2-oxobutanoate (s_0179)  (cytoplasm)
   Genes: AQR1 or JEN1

30. 2-phenylethanol transport (r_1591)
   2-phenylethanol (s_0187) ⇌ 2-phenylethanol (s_0185)  (cytoplasm)

31. 3-carboxy-4-methyl-2-oxopentanoate transport (r_1595)
   (2S)-2-isopropyl-3-oxosuccinate (s_0010) ⇌ (2S)-2-isopropyl-3-oxosuccinate (s_0011)  (cytoplasm)

32. 3-methyl-2-oxopentanoate transport (r_1596)
   (S)-3-methyl-2-oxopentanoate (s_0056) ⇌ (S)-3-methyl-2-oxopentanoate (s_0060)  (cytoplasm)

33. 3-methylbutanal transport (r_1600)
   3-methylbutanal (s_0234) ⇌ 3-methylbutanal (s_0236)  (cytoplasm)
   Note: MetaNetX ID curated (PR #220)

34. 3-octaprenyl-4-hydroxybenzoate transport (r_1601)
   3-hexaprenyl-4-hydroxybenzoic acid (s_0215) ⇌ 3-hexaprenyl-4-hydroxybenzoic acid (s_0216)  (cytoplasm)

35. 4-aminobenzoate transport (r_1606)
   4-aminobenzoate (s_0271) ⇌ 4-aminobenzoate (s_0273)  (cytoplasm)

36. 4-aminobutanal transport (r_1607)
   4-aminobutanal (s_0274) ⇌ 4-aminobutanal (s_0275)  (cytoplasm)

37. 4-aminobutyrate transport (r_1608)
   gamma-aminobutyrate (s_0734) ⇌ gamma-aminobutyrate (s_0738)  (cytoplasm)

38. 4-hydroxy-2-oxoglutarate transport (r_1609)
   4-hydroxy-2-oxoglutarate (s_0282) ⇌ 4-hydroxy-2-oxoglutarate (s_0283)  (cytoplasm)

39. 4-hydroxybenzoate transport (r_1611)
   4-hydroxybenzoate (s_0286) ⇌ 4-hydroxybenzoate (s_0287)  (cytoplasm)

40. 5-aminolevulinate transport (r_1622)
   5-aminolevulinate (s_0315) ⇌ 5-aminolevulinate (s_0317)  (cytoplasm)

41. acetaldehyde transport (r_1632)
   acetaldehyde (s_0361) ⇌ acetaldehyde (s_0359)  (cytoplasm)

42. adenine transport (r_1640)
   adenine (s_0383) ⇌ adenine (s_0385)  (cytoplasm)

43. asparagine transport (r_1658)
   L-asparagine (s_0969) → L-asparagine (s_0971)  (cytoplasm)
   Genes: GNP1

44. CO2 transport (r_1696)
   CO2 (s_0456) ⇌ CO2 (s_0460)  (cytoplasm)

45. D-erythrose 4-phosphate transport (r_1708)
   D-erythrose 4-phosphate (s_0551) ⇌ D-erythrose 4-phosphate (s_0552)  (cytoplasm)

46. dhnpt transport (r_1738)
   7,8-dihydroneopterin (s_0343) ⇌ 7,8-dihydroneopterin (s_0344)  (cytoplasm)

47. dihydrofolate transport (r_1743)
   dihydrofolic acid (s_0625) ⇌ dihydrofolic acid (s_0626)  (cytoplasm)

48. dihydropteroate transport (r_1745)
   7,8-dihydropteroate (s_0347) ⇌ 7,8-dihydropteroate (s_0348)  (cytoplasm)
   Note: MetaNetX ID curated (PR #220)

49. dihydroxyacetone phosphate transport (r_1746)
   dihydroxyacetone phosphate (s_0632) ⇌ dihydroxyacetone phosphate (s_0629)  (cytoplasm)

50. ethanol transport, mitochondrial (r_1763)
   ethanol (s_0680) ⇌ ethanol (s_0682)  (cytoplasm)

51. farnesyl diphosphate transport (r_1766)
   farnesyl diphosphate (s_0190) ⇌ farnesyl diphosphate (s_0191)  (cytoplasm)

52. formate transport (r_1794)
   formate (s_0724) → formate (s_0722)  (cytoplasm)

53. glycerol-3-phosphate shuttle (r_1809)
   glycerol 3-phosphate (s_0767) ⇌ glycerol 3-phosphate (s_0770)  (cytoplasm)

54. glycine transport (r_1811)
   L-glycine (s_1003) ⇌ L-glycine (s_1005)  (cytoplasm)
   Genes: YMC1

55. glycoaldehyde transport (r_1812)
   glycolaldehyde (s_0775) ⇌ glycolaldehyde (s_0777)  (cytoplasm)

56. guanine transport (r_1819)
   guanine (s_0787) ⇌ guanine (s_0789)  (cytoplasm)

57. guanosine transport (r_1822)
   guanosine (s_0790) → guanosine (s_0792)  (cytoplasm)

58. hydroxymethylglutaryl-CoA transport (r_1840)
   3-hydroxy-3-methylglutaryl-CoA (s_0218) ⇌ 3-hydroxy-3-methylglutaryl-CoA (s_0221)  (cytoplasm)

59. indole-3-acetaldehyde transport (r_1844)
   indol-3-ylacetaldehyde (s_0850) ⇌ indol-3-ylacetaldehyde (s_0852)  (cytoplasm)

60. indole-3-acetate transport (r_1846)
   indole-3-acetate (s_0853) ⇌ indole-3-acetate (s_0854)  (cytoplasm)

61. isoamyl alcohol transport (r_1864)
   isoamylol (s_0929) ⇌ isoamylol (s_0931)  (cytoplasm)

62. isobutyl alcohol transport (r_1869)
   isobutanol (s_0932) ⇌ isobutanol (s_0934)  (cytoplasm)

63. L-alanine transport (r_1874)
   L-alanine (s_0957) → L-alanine (s_0955)  (cytoplasm)

64. L-erythro-4-hydroxyglutamate transport (r_1884)
   erythro-4-hydroxy-L-glutamic acid (s_0677) ⇌ erythro-4-hydroxy-L-glutamic acid (s_0678)  (cytoplasm)

65. L-isoleucine transport (r_1898)
   L-isoleucine (s_1018) → L-isoleucine (s_1016)  (cytoplasm)

66. L-proline transport (r_1905)
   L-proline (s_1035) ⇌ L-proline (s_1037)  (cytoplasm)

67. methionine transport (r_1935)
   L-methionine (s_1031) → L-methionine (s_1029)  (cytoplasm)
   Genes: GNP1

68. NH3 transport (r_1965)
   ammonium (s_0419) ⇌ ammonium (s_0421)  (cytoplasm)

69. O2 transport (r_1978)
   oxygen (s_1275) ⇌ oxygen (s_1278)  (cytoplasm)

70. panthetheine 4'-phosphate transport (r_1996)
   pantetheine 4'-phosphate (s_1307) ⇌ pantetheine 4'-phosphate (s_1308)  (cytoplasm)

71. phenylacetaldehyde transport (r_2003)
   phenylacetaldehyde (s_1318) ⇌ phenylacetaldehyde (s_1320)  (cytoplasm)

72. phenylalanine transport (r_2004)
   L-phenylalanine (s_1032) → L-phenylalanine (s_1034)  (cytoplasm)

73. protoporphyrinogen IX transport (r_2022)
   protoporphyrinogen (s_1384) ⇌ protoporphyrinogen (s_1385)  (cytoplasm)

74. PRPP transport (r_2023)
   PRPP (s_1386) ⇌ PRPP (s_1387)  (cytoplasm)

75. pyrophosphate transport (r_2032)
   diphosphate (s_0633) ⇌ diphosphate (s_0636)  (cytoplasm)

76. quinolinate transport (r_2036)
   quinolinate (s_1403) ⇌ quinolinate (s_1404)  (cytoplasm)

77. riboflavin transport (r_2039)
   riboflavin (s_1405) → riboflavin (s_1407)  (cytoplasm)

78. S-adenosyl-L-homocysteine transport (r_2042)
   S-adenosyl-L-homocysteine (s_1413) ⇌ S-adenosyl-L-homocysteine (s_1415)  (cytoplasm)

79. serine transport (r_2045)
   L-serine (s_1039) ⇌ L-serine (s_1042)  (cytoplasm)
   Genes: GNP1

80. threonine transport (r_2072)
   L-threonine (s_1045) → L-threonine (s_1047)  (cytoplasm)
   Genes: GNP1

81. tryptophan transport (r_2082)
   L-tryptophan (s_1048) → L-tryptophan (s_1050)  (cytoplasm)

82. tryptophol transport (r_2085)
   tryptophol (s_1529) ⇌ tryptophol (s_1531)  (cytoplasm)

83. tyrosine transport (r_2086)
   L-tyrosine (s_1051) → L-tyrosine (s_1053)  (cytoplasm)

84. valine transport (r_2093)
   L-valine (s_1056) ⇌ L-valine (s_1058)  (cytoplasm)

85. water diffusion (r_2096)
   H2O (s_0803) ⇌ H2O (s_0807)  (cytoplasm)

86. proton leak (r_2129)
   H+ (s_0794) → H+ (s_0799)  (cytoplasm)

87. heme a transport (r_4040)
   heme a (s_0811) ⇌ heme a (s_3714)  (cytoplasm)

88. N-acetyl-L-glutamate transport (r_4476)
   N-acetyl-L-glutamate (s_4173) ⇌ N-acetyl-L-glutamate (s_1192)  (cytoplasm)
   Note: added after the Biolog update (PR #149); N-acetyl-L-glutamate_N Source

89. nicotinate transport (r_4605)
   H+ (s_0794) + nicotinate (s_1219) ⇌ H+ (s_0799) + nicotinate (s_1221)  (cytoplasm)

90. propionyl-CoA transport (r_4608)
   ATP + H2O + propionyl-CoA → ADP + H+ + phosphate + propionyl-CoA  (cytoplasm)
   Note: added after Gapfilling (PR #185); unknown transporter

91. oleate transport (r_4613)
   oleate (s_1260) ⇌ oleate (s_3677)  (cytoplasm)

92. L-glutamine transport (r_4615)
   L-glutamine (s_0999) ⇌ L-glutamine (s_3755)  (cytoplasm)

93. O-acetyl-L-serine transport (r_4621)
   O-acetyl-L-serine (s_1234) ⇌ O-acetyl-L-serine (s_3905)  (cytoplasm)

94. hydrogen sulfide transport (r_4622)
   hydrogen sulfide (s_0841) ⇌ hydrogen sulfide (s_3906)  (cytoplasm)

95. L-cysteinylglycine transport (r_4623)
   H+ (s_0794) + L-cysteinylglycine (s_0983) ⇌ H+ (s_0799) + L-cysteinylglycine (s_3925)  (cytoplasm)

96. thiosulfate transport (r_4625)
   thiosulfate (s_4113) ⇌ thiosulfate (s_4010)  (cytoplasm)

97. sulphite transport (r_4626)
   sulphite (s_1469) ⇌ sulphite (s_4011)  (cytoplasm)

98. ethyl hexanoate transport, mitochondrial (r_4634)
   ethyl hexanoate (s_4212) ⇌ ethyl hexanoate (s_4221)  (cytoplasm)
   Note: added for FA ester pathways (PR #190)

99. ethyl octanoate transport, mitochondrial (r_4635)
   ethyl octanoate (s_4214) ⇌ ethyl octanoate (s_4222)  (cytoplasm)
   Note: added for FA ester pathways (PR #190)

100. ethyl butanoate transport, mitochondrial (r_4636)
   ethyl butanoate (s_4216) ⇌ ethyl butanoate (s_4223)  (cytoplasm)
   Note: added for FA ester pathways (PR #190)

101. hexyl acetate transport, mitochondrial (r_4637)
   hexyl acetate (s_4218) → hexyl acetate (s_4224)  (cytoplasm)
   Note: added for FA ester pathways (PR #190)

102. ethyl decanoate transport, mitochondrial (r_4638)
   ethyl decanoate (s_4220) → ethyl decanoate (s_4225)  (cytoplasm)
   Note: added for FA ester pathways (PR #190)

103. ethyl acetate transport, mitochondrial (r_4650)
   ethyl acetate (s_4231) → ethyl acetate (s_0685)  (cytoplasm)
   Note: added for FA ester pathways (PR #190)

104. 1-propyl alcohol transport, mitochondrial (r_4655)
   propanol (s_4235) ⇌ propanol (s_4233)  (cytoplasm)
   Note: added for FA ester pathways (PR #190)

105. methionol transport, mitochondrial (r_4664)
   methionol (s_4241) ⇌ methionol (s_4239)  (cytoplasm)
   Note: added for FA ester pathways (PR #190)

106. tyrosol transport, mitochondrial (r_4673)
   tyrosol (s_4247) ⇌ tyrosol (s_4245)  (cytoplasm)
   Note: added for FA ester pathways (PR #190)

107. ethyl propionate transport, mitochondrial (r_4697)
   ethyl propionate (s_4253) ⇌ ethyl propionate (s_4261)  (cytoplasm)
   Note: added for FA ester pathways (PR #190)

108. polyphosphate transport, c-m (r_4745)
   H+ (s_0794) + polyphosphate (s_4018) ⇌ H+ (s_0799) + polyphosphate (s_4291)  (cytoplasm)
   Note: Volatile esters and polyphosphate curation (PR #337)